One subsystem of SRR22360830_bin.22 (ParkinsonLab/Chicken_microbiome), a genome-scale metabolic model of an organism or community that the file does not name: 3 reactions and 2 genes.
The model file names no subsystems; reactions are grouped by the subsystem or pathway that their identifiers have in BiGG, VMH, KEGG or MetaCyc, so a group may be only a fragment of its pathway.

1. ATP:acetate phosphotransferase, EC 2.7.2.1
   ATP + Acetate ⇌ ADP + Acetylphosphate  (cytosol)
   Genes: k141_40589_2253_3422

2. (S)-Lactate:NAD+ oxidoreductase, EC 1.1.1.27
   NAD + L-Lactate ⇌ H+ + Pyruvate + NADH  (cytosol)
   Genes: k141_3613_3369_2473

3. 3-Mercaptolactate:NAD+ oxidoreductase, EC 1.1.1.27
   NAD + 3-Mercaptolactate ⇌ H+ + NADH + Mercaptopyruvate  (cytosol)
   Genes: k141_3613_3369_2473

Genes: k141_40589_2253_3422, k141_3613_3369_2473

Subsystem: (S)-lactate fermentation to propanoate, acetate and hydrogen